TBhypo2152 (celawson87/reverseEcology): Pyrimidine metabolism
Organism: an organism or community that the file does not name
18 reactions and 17 genes.
The model file names no subsystems; reactions are grouped by the subsystem or pathway that their identifiers have in BiGG, VMH, KEGG or MetaCyc, so a group may be only a fragment of its pathway.

reaction | equation | compartment | EC | gene rule | PMID
rxn01678_c: ATP:nucleoside-diphosphate phosphatransferase | ATP + dUDP ⇌ ADP + dUTP | cytosol | 2.7.4.6 | TBhypo2152_CDS_793 | -
rxn01519_c: dUTP nucleotidohydrolase | H2O + dUTP → PPi + dUMP | cytosol | 3.6.1.19, 3.6.1.23 | TBhypo2152_CDS_330 | -
rxn01518_c: ATP:deoxyuridine 5'-phosphotransferase | ATP + Deoxyuridine ⇌ ADP + dUMP | cytosol | 2.7.1.21 | TBhypo2152_CDS_147 | -
rxn00117_c: ATP:nucleoside-diphosphate phosphatransferase | ATP + UDP ⇌ ADP + UTP | cytosol | 2.7.4.6 | TBhypo2152_CDS_793 | -
rxn00410_c: UTP:ammonia ligase(ADP-forming) | ATP + NH3 + UTP ⇌ ADP + Phosphate + CTP + 2 H+ | cytosol | 6.3.4.2 | TBhypo2152_CDS_776 | -
rxn00409_c: ATP:nucleoside-diphosphate phosphatransferase | ATP + CDP ⇌ ADP + CTP | cytosol | 2.7.4.6 | TBhypo2152_CDS_793 | -
rxn00412_c: UTP:ammonia ligase(ADP-forming) | H2O + ATP + L-Glutamine + UTP → ADP + Phosphate + L-Glutamate + CTP + 2 H+ | cytosol | 6.3.4.2 | TBhypo2152_CDS_776 | -
rxn01143_c: ATP:thymidine 5'-phosphotransferase | ATP + Thymidine ⇌ ADP + dTMP | cytosol | 2.7.1.21 | TBhypo2152_CDS_147 | -
rxn01513_c: ATP:dTMP phosphotransferase | ATP + dTMP ⇌ ADP + dTDP | cytosol | 2.7.4.12, 2.7.4.13, 2.7.4.9 | TBhypo2152_CDS_891 | -
rxn01512_c: ATP:nucleoside-diphosphate phosphatransferase | ATP + dTDP ⇌ ADP + TTP | cytosol | 2.7.4.6 | TBhypo2152_CDS_793 | -
rxn01673_c: ATP:nucleoside-diphosphate phosphatransferase | ATP + dCDP ⇌ ADP + dCTP | cytosol | 2.7.4.6 | TBhypo2152_CDS_793 | -
rxn00711_c: UMP:pyrophosphate phosphoribosyltransferase | Uracil + PRPP → PPi + UMP | cytosol | 2.4.2.9 | TBhypo2152_CDS_413 and TBhypo2152_CDS_413 | -
rxn00776_c: Uracil hydro-lyase (adding D-ribose 5-phosphate) | Uracil + ribose-5-phosphate → H2O + Pseudouridine 5'-phosphate | cytosol | 3.2.-.-, 4.2.1.70 | (unknown gene and TBhypo2152_CDS_464) or unknown genes and TBhypo2152_CDS_453 and unknown gene and (TBhypo2152_CDS_782 or TBhypo2152_CDS_783)) | -
rxn01360_c: (S)-Dihydroorotate:oxygen oxidoreductase | O2 + S-Dihydroorotate → H2O2 + Orotate | cytosol | 1.3.3.1, 1.3.98.1 | TBhypo2152_CDS_542 and TBhypo2152_CDS_541 | -
rxn01362_c: Orotidine-5'-phosphate:pyrophosphate phosphoribosyltransferase | PRPP + Orotate → PPi + Orotidylic acid | cytosol | 2.4.2.10 | TBhypo2152_CDS_863 | -
rxn00710_c: Orotidine-5'-phosphate carboxy-lyase | H+ + Orotidylic acid → CO2 + UMP | cytosol | 4.1.1.23 | TBhypo2152_CDS_540 | -
rxn00414_c: Carbon-dioxide:L-glutamine amido-ligase (ADP-forming, | H2O + 2 ATP + L-Glutamine + H2CO3 → 2 ADP + Phosphate + L-Glutamate + H+ + Carbamoylphosphate | cytosol | 6.3.5.5 | TBhypo2152_CDS_400 and TBhypo2152_CDS_399 | -
rxn05289_c: TRDR | NADPH + H+ + trdox ⇌ NADP + trdrd | cytosol | 1.6.4.5, 1.8.1.9 | TBhypo2152_CDS_847 | -